A KEGG organism pathway
Organism: Lactobacillus helveticus H10 (Prokaryotes > Bacteria > Bacilli > Lactobacillus)
The steps and any description are KEGG's general ones. This genome's genes are matched to them by orthology.

[Reactions]
- Adenylyl-[sulfur-carrier protein] => Thiocarboxy-[sulfur-carrier protein]. [Enzyme]-S-sulfanylcysteine + Adenylyl-[sulfur-carrier protein] + Reduced acceptor <=> AMP + Thiocarboxy-[sulfur-carrier protein] + [Enzyme]-cysteine + Acceptor (R07461, EC 2.8.1.4). Catalysed by tRNA uracil 4-sulfurtransferase: LBHH_1337.
- 4-Amino-2-methyl-5-(phosphooxymethyl)pyrimidine => 4-Amino-5-hydroxymethyl-2-methylpyrimidine diphosphate. ATP + 4-Amino-2-methyl-5-(phosphooxymethyl)pyrimidine <=> ADP + 4-Amino-5-hydroxymethyl-2-methylpyrimidine diphosphate (R04509, EC 2.7.4.7). Catalysed by hydroxymethylpyrimidine/phosphomethylpyrimidine kinase: LBHH_1944.
- Thiamin monophosphate => Thiamine. Thiamin monophosphate + H2O <=> Thiamine + Orthophosphate (R02135, EC 3.1.3.100). Catalysed by ribosome biogenesis GTPase / thiamine phosphate phosphatase: LBHH_0764.
- Thiamine => Thiamin diphosphate. ATP + Thiamine <=> AMP + Thiamin diphosphate (R00619, EC 2.7.6.2). Catalysed by thiamine pyrophosphokinase: LBHH_0766.
- 4-Amino-5-hydroxymethyl-2-methylpyrimidine => 4-Amino-2-methyl-5-(phosphooxymethyl)pyrimidine. ATP + 4-Amino-5-hydroxymethyl-2-methylpyrimidine <=> ADP + 4-Amino-2-methyl-5-(phosphooxymethyl)pyrimidine (R03471, EC 2.7.1.49). Catalysed by hydroxymethylpyrimidine/phosphomethylpyrimidine kinase: LBHH_1944.
- Thiamin diphosphate => Thiamin monophosphate. Thiamin diphosphate + H2O <=> Thiamin monophosphate + Orthophosphate (R00615, EC 3.6.1.-). Catalysed by ribosome biogenesis GTPase / thiamine phosphate phosphatase: LBHH_0764.
- Thiamin diphosphate => Thiamin triphosphate. Thiamin diphosphate + ADP <=> Thiamin triphosphate + AMP (R11319, EC 2.7.4.3). Catalysed by adenylate kinase: adk (LBHH_0299).
- D-Glyceraldehyde 3-phosphate + Pyruvate => 1-Deoxy-D-xylulose 5-phosphate. Pyruvate + D-Glyceraldehyde 3-phosphate <=> 1-Deoxy-D-xylulose 5-phosphate + CO2 (R05636, EC 2.2.1.7). Catalysed by 1-deoxy-D-xylulose-5-phosphate synthase: dxs (LBHH_0337).
- [Enzyme]-cysteine + L-Cysteine => [Enzyme]-S-sulfanylcysteine. [Enzyme]-cysteine + L-Cysteine <=> [Enzyme]-S-sulfanylcysteine + L-Alanine (R07460, EC 2.8.1.7). Catalysed by cysteine desulfurase: LBHH_1284, LBHH_1338.

The pathway described above: Thiamine metabolism - Lactobacillus helveticus H10
KEGG pathway lhl00730
Class: Metabolism > Metabolism of cofactors and vitamins
